One subsystem of Pseudomonas_E_iridis_S35_bc30__testmultiplegenomes_RAST_fbamodel_SEED_model (TheMEMOLab/SalmonMicrobialGenomeAtlas_SMGA), a genome-scale metabolic model of an organism or community that the file does not name: 9 reactions and 6 genes.
The model file names no subsystems; reactions are grouped by the subsystem or pathway that their identifiers have in BiGG, VMH, KEGG or MetaCyc, so a group may be only a fragment of its pathway.

- ATP + Toxopyrimidine -> ADP + H+ + 4-Amino-5-phosphomethyl-2-methylpyrimidine in the cytosol_0. ATP:4-amino-5-hydroxymethyl-2-methylpyrimidine 5-phosphotransferase (EC 2.7.1.49), encoded by Pseudomonas_E_iridis_S35_bc30__testmultiplegenomes.RAST.CDS.545.
- ATP + H+ + 4-Amino-5-phosphomethyl-2-methylpyrimidine -> ADP + 4-Amino-2-methyl-5-diphosphomethylpyrimidine in the cytosol_0. ATP:4-amino-2-methyl-5-phosphomethylpyrimidine phosphotransferase (EC 2.7.4.7), encoded by Pseudomonas_E_iridis_S35_bc30__testmultiplegenomes.RAST.CDS.545.
- 4-Methyl-5--2-phosphoethyl-thiazole + 4-Amino-2-methyl-5-diphosphomethylpyrimidine -> PPi + Thiamine phosphate in the cytosol_0. 2 methyl 4 amino 5 hydroxymethylpyrimidine diphosphate 4 methyl 5 2 phosphoethyl thiazole 2 methyl 4 aminopyridine 5 methenyltransferase (EC 2.5.1.3), encoded by Pseudomonas_E_iridis_S35_bc30__testmultiplegenomes.RAST.CDS.544.
- ATP + H+ + Thiamine phosphate -> ADP + TPP in the cytosol_0. ATP:thiamin-phosphate phosphotransferase (EC 2.7.4.16), encoded by Pseudomonas_E_iridis_S35_bc30__testmultiplegenomes.RAST.CDS.471.
- 2 H+ + 4-Amino-2-methyl-5-diphosphomethylpyrimidine + 2-(2-Carboxy-4-methylthiazol-5-yl)ethyl phosphate -> CO2 + PPi + Thiamine phosphate in the cytosol_0. thiamine phosphate diphosphorylase (EC 2.5.1.3), encoded by Pseudomonas_E_iridis_S35_bc30__testmultiplegenomes.RAST.CDS.544.
- S-Adenosyl-L-methionine + AIR <-> Formate + L-Methionine + H+ + CO + 4-Amino-5-phosphomethyl-2-methylpyrimidine + 5'-Deoxyadenosine in the cytosol_0. thiC gene name (EC 4.1.99.17), encoded by Pseudomonas_E_iridis_S35_bc30__testmultiplegenomes.RAST.CDS.5021.
- Pyruvate + H+ + Glyceraldehyde3-phosphate -> CO2 + 1-deoxy-D-xylulose5-phosphate in the cytosol_0. 1-Deoxy-D-xylulose-5-phosphate pyruvate-lyase (carboxylating) (EC 2.2.1.7), encoded by Pseudomonas_E_iridis_S35_bc30__testmultiplegenomes.RAST.CDS.478.
- O2 + Glycine -> H2O2 + Iminoglycine in the cytosol_0. glycine oxidase (EC 1.4.3.19), encoded by Pseudomonas_E_iridis_S35_bc30__testmultiplegenomes.RAST.CDS.645.
- ATP + Thiamin -> TPP + H+ + AMP in the cytosol_0. ATP thiamine diphosphotransferase (EC 2.7.6.2), encoded by unknown gene.

Subsystem: Thiamine metabolism